Bile acid metabolism in Escherichia coli P0298942 3
Subsystem of AGORA2 Escherichia coli P0298942 3, a genome-scale metabolic model of Escherichia coli P0298942 3, version 2.01. It holds 3 reactions.

- Cholate + NAD+ <-> 3alpha,12alpha-Dihydroxy-7-oxo-5beta-cholanate + H+ + NADH in the cytosol. 7-alpha-hydroxysteroid dehydrogenase, no gene assigned.
- Cholate [periplasm] + NAD+ [cytosol] <-> 3alpha,12alpha-Dihydroxy-7-oxo-5beta-cholanate [periplasm] + H+ [cytosol] + NADH [cytosol]. 7-alpha hydroxysteroid dehydrogenase, NAD+ dependent, cholate specific, periplasmatic, no gene assigned.
- chenodeoxycholate [periplasm] + NAD+ [cytosol] <-> 7-Dehydrochenodeoxycholate [periplasm] + H+ [cytosol] + NADH [cytosol]. 7-alpha hydroxysteroid dehydrogenase, NAD+ dependent, chenodeoxycholate specific, periplasmatic, no gene assigned.